SRR9205559.asm1 (Gibbons-Lab/2021_microbiome_course_data): Xylan Metabolism
Organism: an organism or community that the file does not name
5 reactions and 4 genes.
The model file names no subsystems; reactions are grouped by the subsystem or pathway that their identifiers have in BiGG, VMH, KEGG or MetaCyc, so a group may be only a fragment of its pathway.

- H2O + Xylan (4 backbone units, 1 glcur side chain) <-> D-Glucuronate + Xylotetraose in the cytosol. Alpha-glucuronidase, de-branching xylan, encoded by k141_79_81.
- 3 H2O + Xylotetraose <-> 4 D-Xylose in the cytosol. Exo-xylosidase, encoded by k141_11_55 or k141_85_222.
- 2 H2O + Xylotriose <-> 3 D-Xylose in the cytosol. Exo-xylosidase, encoded by k141_11_55 or k141_85_222.
- H2O + Xylobiose <-> 2 D-Xylose in the cytosol. Exo-xylosidase, encoded by k141_11_55 or k141_85_222.
- H2O + Xylan (8 backbone units, 2 glcur side chain) -> 2 Xylan (4 backbone units, 1 glcur side chain) in the extracellular space. Xylanase (endo-acting) (extracellular), encoded by k141_79_79.